Cardiolipin Biosynthesis CL(a-13:0/i-22:0/i-16:0/a-17:0) (SMP0048660, PW049567)

Organism: Homo sapiens
Category: Disease

Description
Cardiolipin (CL) is an important component of the inner mitochondrial membrane where it constitutes about 20% of the total lipid composition. It is essential for the optimal function of numerous enzymes that are involved in mitochondrial energy metabolism. (Wikipedia) Cardiolipin biosynthesis occurs mainly in the mitochondria, but there also exists an alternative synthesis route for CDP-diacylglycerol that takes place in the endoplasmic reticulum. This second route may supplement this pathway. All membrane-localized enzymes are coloured dark green in the image. First, dihydroxyacetone phosphate (or glycerone phosphate) from glycolysis is used by the cytosolic enzyme glycerol-3-phosphate dehydrogenase [NAD(+)] to synthesize sn-glycerol 3-phosphate. Second, the mitochondrial outer membrane enzyme glycerol-3-phosphate acyltransferase esterifies an acyl-group to the sn-1 position of sn-glycerol 3-phosphate to form 1-acyl-sn-glycerol 3-phosphate (lysophosphatidic acid or LPA). Third, the enzyme 1-acyl-sn-glycerol-3-phosphate acyltransferase converts LPA into phosphatidic acid (PA or 1,2-diacyl-sn-glycerol 3-phosphate) by esterifying an acyl-group to the sn-2 position of the glycerol backbone. PA is then transferred to the inner mitochondrial membrane to continue cardiolipin synthesis. Fourth, magnesium-dependent phosphatidate cytidylyltransferase catalyzes the conversion of PA into CDP-diacylglycerol. Fifth, CDP-diacylglycerol--glycerol-3-phosphate 3-phosphatidyltransferase synthesizes phosphatidylglycerophosphate (PGP). Sixth, phosphatidylglycerophosphatase and protein-tyrosine phosphatase dephosphorylates PGP to form phosphatidylglycerol (PG). Last, cardiolipin synthase catalyzes the synthesis of cardiolipin by transferring a phosphatidyl group from a second CDP-diacylglycerol to PG. It requires a divalent metal cation cofactor. Newly synthesized cardiolipins undergo remodeling, a process carried out by the enzyme tafazzin. A mutated tafazzin gene disrupts this post-synthetic remodeling and causes Barth syndrome (BTHS), an X-linked human disease (PMID: 16973164). BTHS patients seem to lack acyl specificity and consequently, many potential cardiolipin species can exist (PMID: 16226238).

Steps
1. NADH + Dihydroxyacetone phosphate + Hydrogen Ion => NAD + Glycerol 3-phosphate; catalyst: Glycerol-3-phosphate dehydrogenase [NAD(+)], cytoplasmic (GPD1)
2. Anteisotridecanoyl-CoA + Glycerol 3-phosphate => Coenzyme A + LPA(a-13:0/0:0); catalyst: Glycerol-3-phosphate acyltransferase 1, mitochondrial (GPAM)
3. LPA(a-13:0/0:0) + Isodocosanoyl-CoA => Coenzyme A + PA(a-13:0/i-22:0); catalyst: 1-acyl-sn-glycerol-3-phosphate acyltransferase epsilon (AGPAT5)
4. Cytidine triphosphate + PA(a-13:0/i-22:0) => CDP-DG(a-13:0/i-22:0) + Pyrophosphate; catalyst: Phosphatidate cytidylyltransferase 2 (CDS2); EC 2.7.7.41
5. CDP-DG(a-13:0/i-22:0) + Glycerol 3-phosphate => PGP(a-13:0/i-22:0) + Cytidine monophosphate; catalyst: CDP-diacylglycerol--glycerol-3-phosphate 3-phosphatidyltransferase, mitochondrial (PGS1); EC 2.7.8.5
6. PGP(a-13:0/i-22:0) + Water => PG(a-13:0/i-22:0) + Phosphate; catalyst: Phosphatidylglycerophosphatase and protein-tyrosine phosphatase 1 (PTPMT1)
7. PG(a-13:0/i-22:0) + CDP-DG(i-16:0/a-17:0) => Cytidine monophosphate + CL(a-13:0/i-22:0/i-16:0/a-17:0); catalyst: Cardiolipin synthase (CRLS1)

Linked pathways
Glycolysis via Dihydroxyacetone phosphate

Proteins
Phosphatidate cytidylyltransferase 2 (CDS2, O95674); Cardiolipin synthase (CRLS1, Q9UJA2); CDP-diacylglycerol--glycerol-3-phosphate 3-phosphatidyltransferase, mitochondrial (PGS1, Q32NB8); Glycerol-3-phosphate acyltransferase 1, mitochondrial (GPAM, Q9HCL2); Glycerol-3-phosphate dehydrogenase [NAD(+)], cytoplasmic (GPD1, P21695); Phosphatidylglycerophosphatase and protein-tyrosine phosphatase 1 (PTPMT1, Q8WUK0); 1-acyl-sn-glycerol-3-phosphate acyltransferase epsilon (AGPAT5, Q9NUQ2)

Metabolites
Anteisotridecanoyl-CoA; CDP-DG(a-13:0/i-22:0); CDP-DG(i-16:0/a-17:0); CL(a-13:0/i-22:0/i-16:0/a-17:0); Coenzyme A; Cytidine monophosphate; Cytidine triphosphate; Dihydroxyacetone phosphate; Glycerol 3-phosphate; Hydrogen Ion; Isodocosanoyl-CoA; LPA(a-13:0/0:0); NAD; NADH; PA(a-13:0/i-22:0); PG(a-13:0/i-22:0); PGP(a-13:0/i-22:0); Phosphate; Pyrophosphate; Water

References
PMID 16678169, PMID 21173190, PMID 22409430, PMID 18238778, PMID 16460752, PMID 24549054, PMID 7772607, PMID 14702039, PMID 17974005